Tyrosine metabolism in Bradyrhizobium diazoefficiens USDA 110
Subsystem of Bradyrhizobium japonicum USDA 110 (ModelSEED/ProjectNotebooks), a genome-scale metabolic model of Bradyrhizobium diazoefficiens USDA 110. It holds 4 reactions and 6 genes.
The model file names no subsystems; reactions are grouped by the subsystem or pathway that their identifiers have in BiGG, VMH, KEGG or MetaCyc, so a group may be only a fragment of its pathway.

1. rxn01203, EC 4.1.2.-
   2,4-Dihydroxyhept-2-enedioate → 4-Oxobutanoate + Pyruvate  (cytosol)
   Genes: peg_2973

2. 5-carboxymethyl-2-hydroxymuconic-semialdehyde:NAD+ oxidoreductase (rxn03055), EC 1.1.1.312, 1.2.1.45, 1.2.1.60
   NAD + H2O + 5-Carboxymethyl-2-hydroxymuconic semialdehyde ⇌ 2 H+ + 5-Carboxymethyl-2-hydroxymuconate + NADH  (cytosol)
   Genes: peg_2968

3. 5-Carboxymethyl-2-hydroxymuconate (rxn03040), EC 5.3.3.10
   5-Carboxymethyl-2-hydroxymuconate ⇌ 5-Carboxy-2-oxohept-3-enedioate  (cytosol)
   Genes: peg_2969

4. rxn02883, EC 4.2.1.-
   2,4-Dihydroxyhept-2-enedioate → H2O + 2-Oxohept-3-enedioate  (cytosol)
   Genes: peg_5831 or peg_1240 or peg_2970